Selenocompound metabolism - Maribacter sp. 1_2014MBL_MicDiv
KEGG pathway marm00450
Organism: Maribacter sp. 1_2014MBL_MicDiv (Prokaryotes > Bacteria > Bacteroidota > Maribacter)
The steps and any description are KEGG's general ones. This genome's genes are matched to them by orthology.
Class: Metabolism > Metabolism of other amino acids

Reactions
L-Selenocysteine => L-Alanine + Hydrogen selenide. L-Selenocysteine + Reduced acceptor <=> Hydrogen selenide + L-Alanine + Acceptor (R03599, EC 4.4.1.16). Catalysed by cysteine desulfurase / selenocysteine lyase: YQ22_08840.
Selenate => Adenylyl selenate. ATP + Selenate <=> Diphosphate + Adenylyl selenate (R04929, EC 2.7.7.4). Catalysed by sulfate adenylyltransferase subunit 1: YQ22_04240; sulfate adenylyltransferase subunit 2: YQ22_04245.
L-Selenocystathionine => Selenohomocysteine. L-Selenocystathionine + H2O <=> Selenohomocysteine + Ammonia + Pyruvate (R04941, EC 4.4.1.13). Catalysed by cysteine-S-conjugate beta-lyase: YQ22_06935.
Selenohomocysteine => L-Selenomethionine. Selenohomocysteine + 5-Methyltetrahydropteroyltri-L-glutamate <=> L-Selenomethionine + Tetrahydropteroyltri-L-glutamate (R09365, EC 2.1.1.13, 2.1.1.14). Catalysed by 5-methyltetrahydrofolate--homocysteine methyltransferase: YQ22_04220; 5-methyltetrahydropteroyltriglutamate--homocysteine methyltransferase: YQ22_16335.
L-Selenomethionine => Methaneselenol. L-Selenomethionine + H2O <=> Methaneselenol + Ammonia + 2-Oxobutanoate (R04770, EC 4.4.1.11). Catalysed by methionine-gamma-lyase: YQ22_15725.
L-Selenomethionine => Selenomethionyl-tRNA(Met). ATP + L-Selenomethionine + tRNA(Met) <=> AMP + Diphosphate + Selenomethionyl-tRNA(Met) (R04773, EC 6.1.1.10). Catalysed by methionyl-tRNA synthetase: YQ22_09955.
Selenite => Hydrogen selenide. Hydrogen selenide + 3 NADP+ + 3 H2O <=> Selenite + 3 NADPH + 5 H+ (R03596, EC 1.8.1.9). Catalysed by thioredoxin reductase (NADPH): YQ22_01100, YQ22_04225, YQ22_06110, YQ22_17705.
Methylselenic acid => Methaneselenol. 2 NADPH + 2 H+ + Methylselenic acid <=> 2 NADP+ + 2 H2O + Methaneselenol (R09372, EC 1.8.1.9). Catalysed by thioredoxin reductase (NADPH): YQ22_01100, YQ22_04225, YQ22_06110, YQ22_17705.
